Styrene degradation in Acinetobacter baumannii (strain AB0057)
Subsystem of Path2Models BMID000000141096, a genome-scale metabolic model of Acinetobacter baumannii (strain AB0057). It holds 7 reactions and 10 genes.
The model assigns no subsystems; reactions are grouped by the KEGG pathway of their KEGG reaction, so a group may be only a fragment of its pathway. Arrows are two-way because the pipeline did not curate directions.

1. 4-Maleylacetoacetate cis-trans-isomerase (MNXR3379_i), EC 5.2.1.2
   4-maleylacetoacetate <-> 4-fumarylacetoacetate(2-)  (intracellular)
   Genes: AB57_3868 or MetaCyc_GHQY_3857_MONOMER

2. 4-fumarylacetoacetate fumarylhydrolase (MNXR2339_i), EC 3.7.1.2
   H2O + 4-fumarylacetoacetate(2-) <-> H(+) + acetoacetate + fumarate(2-)  (intracellular)
   Genes: AB57_3867 or MetaCyc_GHQY_2119_MONOMER or MetaCyc_GHQY_3478_MONOMER or MetaCyc_GHQY_3856_MONOMER

3. Phenylacetaldehyde:NAD+ oxidoreductase (MNXR652_i), EC 1.2.1.39, 1.2.1.5
   H2O + phenylacetaldehyde + NAD(+) <-> 2 H(+) + NADH(2-) + phenylacetate  (intracellular)
   Genes: AB57_2187 or MetaCyc_GHQY_2184_MONOMER or MetaCyc_GHQY_2870_MONOMER

4. Homogentisate:oxygen 1,2-oxidoreductase (decyclizing) (MNXR2959_i), EC 1.13.11.5
   H(+) + 4-maleylacetoacetate <-> homogentisate + dioxygen  (intracellular)

5. acrylamide hydro-lyase (MNXR11690_i), EC 4.2.1.66, 4.2.1.84
   H2O + acrylonitrile <-> acrylamide  (intracellular)

6. R05551 (MNXR55043_i), EC 3.5.1.4, 3.5.1.49
   H2O + acrylamide <-> acrylate + NH4(+)  (intracellular)
   Genes: MetaCyc_GHQY_3747_MONOMER

7. Acrylonitrile aminohydrolase (MNXR9964_i), EC 3.5.5.1, 3.5.5.5, 3.5.5.7
   H(+) + 2 H2O + acrylonitrile <-> H(+) + acrylate + NH4(+)  (intracellular)

Genes: AB57_3868, MetaCyc_GHQY_3857_MONOMER, AB57_3867, MetaCyc_GHQY_2119_MONOMER, MetaCyc_GHQY_3478_MONOMER, MetaCyc_GHQY_3856_MONOMER, AB57_2187, MetaCyc_GHQY_2184_MONOMER, MetaCyc_GHQY_2870_MONOMER, MetaCyc_GHQY_3747_MONOMER